Cardiolipin Biosynthesis CL(8:0/i-15:0/17:0/18:0) (SMP0505989)

Organism: Mus musculus
Category: Metabolite Pathway / Metabolic

Summary
Cardiolipin (CL) is an important component of the inner mitochondrial membrane where it constitutes about 20% of the total lipid composition. It is essential for the optimal function of numerous enzymes that are involved in mitochondrial energy metabolism (Wikipedia). Cardiolipin biosynthesis occurs mainly in the mitochondria, but there also exists an alternative synthesis route for CDP-diacylglycerol that takes place in the endoplasmic reticulum. This second route may supplement this pathway. All membrane-localized enzymes are coloured dark green in the image. First, dihydroxyacetone phosphate (or glycerone phosphate) from glycolysis is used by the cytosolic enzyme glycerol-3-phosphate dehydrogenase [NAD(+)] to synthesize sn-glycerol 3-phosphate. Second, the mitochondrial outer membrane enzyme glycerol-3-phosphate acyltransferase esterifies an acyl-group to the sn-1 position of sn-glycerol 3-phosphate to form 1-acyl-sn-glycerol 3-phosphate (lysophosphatidic acid or LPA). Third, the enzyme 1-acyl-sn-glycerol-3-phosphate acyltransferase converts LPA into phosphatidic acid (PA or 1,2-diacyl-sn-glycerol 3-phosphate) by esterifying an acyl-group to the sn-2 position of the glycerol backbone. PA is then transferred to the inner mitochondrial membrane to continue cardiolipin synthesis. Fourth, magnesium-dependent phosphatidate cytidylyltransferase catalyzes the conversion of PA into CDP-diacylglycerol. Fifth, CDP-diacylglycerol--glycerol-3-phosphate 3-phosphatidyltransferase synthesizes phosphatidylglycerophosphate (PGP). Sixth, phosphatidylglycerophosphatase and protein-tyrosine phosphatase dephosphorylates PGP to form phosphatidylglycerol (PG). Last, cardiolipin synthase catalyzes the synthesis of cardiolipin by transferring a phosphatidyl group from a second CDP-diacylglycerol to PG. It requires a divalent metal cation cofactor.

Reactions among these elements
1. Dihydroxyacetone phosphate + NADH => Glycerol 3-phosphate + NAD; catalysed by Glycerol-3-phosphate dehydrogenase [NAD(+)], cytoplasmic (Gpd1)
2. Octanoyl-CoA + Glycerol 3-phosphate => Coenzyme A + LysoPA(8:0/0:0); catalysed by Glycerol-3-phosphate acyltransferase (Gpam)
3. LysoPA(8:0/0:0) + Isopentadecanoyl-CoA => Coenzyme A + PA(8:0/i-15:0); catalysed by 1-Acyl-sn-glycerol-3-phosphate acyltransferase epsilon

Proteins
Glycerol-3-phosphate dehydrogenase [NAD(+)], cytoplasmic (Gpd1, P13707); Glycerol-3-phosphate dehydrogenase [NAD(+)], cytoplasmic (Gpd1, Q5DTS5); 1-Acyl-sn-glycerol-3-phosphate acyltransferase epsilon (Agpat5, Q9D1E8); 1-acyl-sn-glycerol-3-phosphate acyltransferase epsilon (Agpat5, Q8CGN6); Phosphatidate cytidylyltransferase 2 (Cds2, Q99L43); Phosphatidate cytidylyltransferase 2 (Cds2, Q6NSU1); CDP-diacylglycerol--glycerol-3-phosphate 3-phosphatidyltransferase, mitochondrial (Pgs1, Q8BHF7); CDP-diacylglycerol--glycerol-3-phosphate 3-phosphatidyltransferase, mitochondrial (Pgs1, Q8R4R7); Phosphatidylglycerophosphatase and protein-tyrosine phosphatase 1 (Ptpmt1, Q66GT5); Phosphatidylglycerophosphatase and protein-tyrosine phosphatase 1 (Ptpmt1, Q9D622); Glycerol-3-phosphate acyltransferase; Cardiolipin synthase

Genes in the diagram
Gpam, Crls1

Metabolites
Coenzyme A; Cytidine monophosphate; Cytidine triphosphate; Dihydroxyacetone phosphate; Glycerol 3-phosphate; Hydrogen Ion; Isopentadecanoyl-CoA; LysoPA(8:0/0:0); NAD; NADH; Octanoyl-CoA; PA(8:0/i-15:0); PG(16:0/16:0); Phosphate; Pyrophosphate; Water

References
PMID 3027100, PMID 3755721, PMID 3015943, PMID 1721057, PMID 16682971, PMID 16141072